SRR9206473.asm1 (Gibbons-Lab/2021_microbiome_course_data): Lipid Metabolism
Organism: an organism or community that the file does not name
4 reactions and 3 genes.
The model file names no subsystems; reactions are grouped by the subsystem or pathway that their identifiers have in BiGG, VMH, KEGG or MetaCyc, so a group may be only a fragment of its pathway.

1. Alkaline phosphatase (ALKP_1)
   Dihydroxyacetone phosphate + H2O -> Dihydroxyacetone + Phosphate  (cytosol)
   Genes: k141_1537_18

2. 2-methylpropanoyl-CoA enzyme N6-dihydrolipoyllysine (AT_MBD2)
   Dihydrolipoamide + Isobutyryl-CoA <-> S-(2-Methylpropanoyl)-dihydrolipoamide + Coenzyme A + H+  (cytosol)

3. BKDA2
   3-Methyl-2-oxobutanoate + Lipoamide -> S-(2-Methylpropanoyl)-dihydrolipoamide + CO2  (cytosol)
   Genes: k141_4268_21

4. NAD diphosphatase, peroxisomal (NADDPp_1)
   H2O + Nicotinamide adenine dinucleotide <-> AMP + NMN + 2 H+  (cytosol)
   Genes: k141_2815_39